# De Novo Triacylglycerol Biosynthesis TG(8:0/15:0/i-24:0) (SMP0106426, PW107467)

Organism: Rattus norvegicus
Category: Metabolic

## Summary
A triglyceride (TG, triacylglycerol, TAG, or triacylglyceride) is an ester derived from glycerol and three fatty acids. Triglycerides are the main constituents of body fat in humans and other animals, as well as vegetable fat. They are also present in the blood to enable the bidirectional transference of adipose fat and blood glucose from the liver, and are a major component of human skin oils (Wikipedia). De novo biosynthesis of triglycerides is also known as the phosphatidic acid pathway, and it is mainly associated with the liver and adipose tissue. All membrane-localized enzymes are coloured dark green in the image. First, dihydroxyacetone phosphate (or glycerone phosphate) from glycolysis is used by the cytosolic enzyme glycerol-3-phosphate dehydrogenase [NAD(+)] to synthesize sn-glycerol 3-phosphate. Second, the mitochondrial outer membrane enzyme glycerol-3-phosphate acyltransferase esterifies an acyl-group to the sn-1 position of sn-glycerol 3-phosphate to form 1-acyl-sn-glycerol 3-phosphate (lysophosphatidic acid or LPA). The next three steps are localized to the endoplasmic reticulum membrane. The enzyme 1-acyl-sn-glycerol-3-phosphate acyltransferase converts LPA into phosphatidic acid (1,2-diacyl-sn-glycerol 3-phosphate) by esterifying an acyl-group to the sn-2 position of the glycerol backbone. Next, magnesium-dependent phosphatidate phosphatase catalyzes the conversion of phosphatidic acid into diacylglycerol. Last, the enzyme diacylglycerol O-acyltransferase synthesizes triacylglycerol from diacylglycerol and a fatty acyl-CoA.

## Steps
1. NADH + Dihydroxyacetone phosphate + Hydrogen Ion => NAD + Glycerol 3-phosphate; catalyst: Glycerol-3-phosphate dehydrogenase [NAD(+)], cytoplasmic (Gpd1l)
2. Octanoyl-CoA + Glycerol 3-phosphate => Coenzyme A + LPA(8:0/0:0); catalyst: Glycerol-3-phosphate acyltransferase 2, mitochondrial (Gpat2)
3. Transport: LPA(8:0/0:0) [Mitochondrial Outer Membrane] => LPA(8:0/0:0) [Endoplasmic Reticulum Membrane]
4. LPA(8:0/0:0) + Pentadecanoyl-CoA => Coenzyme A + PA(8:0/15:0); catalyst: 1-acylglycerol-3-phosphate O-acyltransferase 1
5. Water + PA(8:0/15:0) => DG(8:0/15:0/0:0) + Phosphate; catalyst: Lipin 2
6. Isotetracosanoyl-CoA + DG(8:0/15:0/0:0) => Coenzyme A + TG(8:0/15:0/i-24:0); catalyst: Diacylglycerol O-acyltransferase (Dgat1)

## Linked pathways
Glycolysis via Dihydroxyacetone phosphate

## Proteins
Glycerol-3-phosphate dehydrogenase [NAD(+)] (Gpd1l, D3ZAP9); Glycerol-3-phosphate acyltransferase 2, mitochondrial (Gpat2, D3ZI76); 1-acylglycerol-3-phosphate O-acyltransferase 1; Lipin 2; Diacylglycerol O-acyltransferase 1 (Dgat1, Q9ERM3)

## Metabolites
Coenzyme A; DG(8:0/15:0/0:0); Dihydroxyacetone phosphate; Glycerol 3-phosphate; Hydrogen Ion; Isotetracosanoyl-CoA; LPA(8:0/0:0); NAD; NADH; Octanoyl-CoA; PA(8:0/15:0); Pentadecanoyl-CoA; Phosphate; TG(8:0/15:0/i-24:0); Water